D-galactosamine and N-acetyl-D-galactosamine degradation in Streptococcus gordonii str. Challis substr. CH1
Subsystem of Generated by homology with MetaCyc database (JunGeng/Microbiota-D3), a genome-scale metabolic model of Streptococcus gordonii str. Challis substr. CH1. It holds 3 reactions and 5 genes.

- D-Galactosamine 6-phosphate + H2O => ammonium + D-tagatofuranose 6-phosphate in the system. D-galactosamine-6-phosphate deaminase/isomerase, encoded by WP_011999599.1. PMID 22711537.
- ATP + D-tagatofuranose 6-phosphate => ADP + H+ + D-tagatofuranose 1,6-bisphosphate in the system. 6-phosphotagatose kinase;D-tagatose-6-phosphate kinase (EC 2.7.1.144), encoded by WP_012130590.1 or WP_012130596.1.
- D-tagatofuranose 1,6-bisphosphate => glycerone phosphate + D-glyceraldehyde 3-phosphate in the system. tagatose-1,6-bisphosphate aldolase;D-tagatose-1,6-bisphosphate aldolase;D-tagatose-1,6-diphosphate aldolase (EC 4.1.2.40), encoded by WP_012130589.1 or WP_012130595.1.

Genes: WP_011999599.1, WP_012130590.1, WP_012130596.1, WP_012130589.1, WP_012130595.1